AGORA 1.03 Staphylococcus vitulinus F1028: Pentose phosphate pathway
Organism: Staphylococcus vitulinus F1028
25 reactions and 27 genes.

1. Deoxyribokinase (DRBK), EC 2.7.1.15
   ATP + 2-deoxy-D-ribose → 2-deoxy-D-ribose 5-phosphate(2-) + ADP + H+  (cytosol)
   Genes: g.25042.CDS.1340

2. 2-Deoxy-D-ribose-5-phosphate acetaldehyde-lyase (DRPAr)
   2-deoxy-D-ribose 5-phosphate(2-) ⇌ acetaldehyde + Glyceraldehyde 3-phosphate  (cytosol)
   Genes: g.25042.CDS.1769

3. 2-dehydro-3-deoxy-D-gluconate-6-phosphate (EDA_R)
   2-Dehydro-3-deoxy-D-gluconate 6-phosphate ⇌ Glyceraldehyde 3-phosphate + pyruvate  (cytosol)
   Genes: (g.25042.CDS.1724 or g.25042.CDS.812) and (g.25042.CDS.1724 or g.25042.CDS.812)

4. Transaldolase (TALA), EC 2.2.1.2
   Glyceraldehyde 3-phosphate + Sedoheptulose 7-phosphate ⇌ D-Erythrose 4-phosphate + D-Fructose 6-phosphate  (cytosol)
   Genes: g.25042.CDS.2230

5. Sedoheptulose 1,7-bisphosphate D-glyceraldehyde-3-phosphate-lyase (FBA3), EC 4.1.2, 4.1.2.13
   Sedoheptulose 1,7-bisphosphate ⇌ Dihydroxyacetone phosphate + D-Erythrose 4-phosphate  (cytosol)
   Genes: g.25042.CDS.270 or g.25042.CDS.1725

6. Transketolase (TKT2), EC 2.2.1.1
   D-Erythrose 4-phosphate + D-xylulose 5-phosphate(2-) ⇌ D-Fructose 6-phosphate + Glyceraldehyde 3-phosphate  (cytosol)
   Genes: g.25042.CDS.706

7. Transketolase (TKT1), EC 2.2.1.1
   alpha-D-Ribose 5-phosphate + D-xylulose 5-phosphate(2-) ⇌ Glyceraldehyde 3-phosphate + Sedoheptulose 7-phosphate  (cytosol)
   Genes: g.25042.CDS.706

8. ATPSedoheptulose 7-phosphate 1-phosphotransferase (PFK_3), EC 2.7.1, 2.7.1.11
   ATP + Sedoheptulose 7-phosphate → ADP + H+ + Sedoheptulose 1,7-bisphosphate  (cytosol)
   Genes: g.25042.CDS.790 or (g.25042.CDS.1281 or g.25042.CDS.1319 or g.25042.CDS.1654)

9. 2-Deoxy-D-Ribose 1-Phosphate 1, 5-Phosphomutase Ec:5.4.2.7 (r0570)
   2-Deoxy-D-ribose 1-phosphate ⇌ 2-deoxy-D-ribose 5-phosphate(2-)  (cytosol)
   Genes: g.25042.CDS.1416

10. beta-D-Glucose-6-phosphateNADP+ 1-oxoreductase (G6PBDH), EC 1.1.1.363, 1.1.1.49
   beta-D-glucose 6-phosphate + NADP+ ⇌ 6-phospho-D-glucono-1,5-lactone + H+ + NADPH  (cytosol)
   Genes: g.25042.CDS.2284

11. Glucose 6-Phosphate Dehydrogenase (G6PDH2r), EC 1.1.1.363, 1.1.1.49
   D-Glucose 6-phosphate + NADP+ ⇌ 6-phospho-D-glucono-1,5-lactone + H+ + NADPH  (cytosol)
   Genes: g.25042.CDS.2284

12. 6-Phosphogluconolactonase (PGL), EC 3.1.1.31
   6-phospho-D-glucono-1,5-lactone + H2O → 6-Phospho-D-gluconate + H+  (cytosol)
   Genes: g.25042.CDS.1127

13. Phosphogluconate Dehydrogenase (GND), EC 1.1.1.351, 1.1.1.44
   6-Phospho-D-gluconate + NADP+ → CO2 + NADPH + D-ribulose 5-phosphate(2-)  (cytosol)
   Genes: g.25042.CDS.1022

14. Ribulose 5-Phosphate 3-Epimerase (RPE), EC 5.1.3.1
   D-ribulose 5-phosphate(2-) ⇌ D-xylulose 5-phosphate(2-)  (cytosol)
   Genes: g.25042.CDS.417 or g.25042.CDS.1225

15. Ribose-5-Phosphate Isomerase (RPI), EC 5.3.1.6
   alpha-D-Ribose 5-phosphate ⇌ D-ribulose 5-phosphate(2-)  (cytosol)
   Genes: g.25042.CDS.2261 or g.25042.CDS.61

16. phosphogluconate dehydrogenase, NAD-dependent (GND2)
   6-Phospho-D-gluconate + NAD+ → CO2 + NADH + D-ribulose 5-phosphate(2-)  (cytosol)
   Genes: g.25042.CDS.1022

17. Gluconate dehydratase (GLCND)
   D-gluconate → 2-Dehydro-3-deoxy-D-gluconate + H2O  (cytosol)
   Genes: g.25042.CDS.244

18. gluconokinase (GNK), EC 2.7.1.12
   ATP + D-gluconate → 6-Phospho-D-gluconate + ADP + H+  (cytosol)
   Genes: g.25042.CDS.1125 or g.25042.CDS.1125

19. beta-D-Glucose:NAD+ 1-oxoreductase (GNOX)
   beta D-glucose + NAD+ ⇌ Gluconolactone + H+ + NADH  (cytosol)
   Genes: (g.25042.CDS.822 or g.25042.CDS.1352) or (g.25042.CDS.1352 or g.25042.CDS.822)

20. beta-D-Glucose:NADP+ 1-oxoreductase (GNOXy)
   beta D-glucose + NADP+ ⇌ Gluconolactone + H+ + NADPH  (cytosol)
   Genes: (g.25042.CDS.822 or g.25042.CDS.1352) or (g.25042.CDS.1352 or g.25042.CDS.822)

21. Phosphopentomutase (PPM), EC 5.4.2, 5.4.2.2, 5.4.2.7
   alpha-D-Ribose 1-phosphate ⇌ alpha-D-Ribose 5-phosphate  (cytosol)
   Genes: g.25042.CDS.1416

22. Phosphoribosylpyrophosphate Synthetase (PRPPS), EC 2.7.6.1
   ATP + alpha-D-Ribose 5-phosphate ⇌ AMP + H+ + 5-Phospho-alpha-D-ribose 1-diphosphate  (cytosol)
   Genes: g.25042.CDS.525

23. Ribokinase (RBK), EC 2.7.1.15
   ATP + D-ribose → ADP + H+ + alpha-D-Ribose 5-phosphate  (cytosol)
   Genes: g.25042.CDS.1340

24. D-Ribulokinase (RBK_D)
   ATP + D-ribulose → ADP + H+ + D-ribulose 5-phosphate(2-)  (cytosol)
   Genes: g.25042.CDS.953

25. Xylulokinase (XYLK), EC 2.7.1.17
   ATP + D-xylulose → ADP + H+ + D-xylulose 5-phosphate(2-)  (cytosol)
   Genes: g.25042.CDS.1095